Microbial metabolism in diverse environments - Sulfitobacter sp. TCYB15
KEGG pathway suly01120
Organism: Sulfitobacter sp. TCYB15 (Prokaryotes > Bacteria > Alphaproteobacteria > Sulfitobacter)
Derived from the reference map by orthology, which does not show that the pathway is active here.
Only part of this genome's gene assignments is listed here.
Class: Pathway map

## Pentose phosphate pathway (Pentose phosphate cycle) (module M00004, complete in this genome)
1) beta-D-Glucose 6-phosphate <=> D-Glucono-1,5-lactone 6-phosphate. beta-D-Glucose 6-phosphate + NADP+ <=> D-Glucono-1,5-lactone 6-phosphate + NADPH + H+ (R02736, EC 1.1.1.363, 1.1.1.49). Catalysed by glucose-6-phosphate 1-dehydrogenase: zwf (ABM428_10130). Alternatively: beta-D-Glucose 6-phosphate + NAD+ <=> D-Glucono-1,5-lactone 6-phosphate + NADH + H+ (R10907, EC 1.1.1.363). Catalysed by glucose-6-phosphate 1-dehydrogenase: zwf.
2) D-Glucono-1,5-lactone 6-phosphate <=> 6-Phospho-D-gluconate. D-Glucono-1,5-lactone 6-phosphate + H2O <=> 6-Phospho-D-gluconate (R02035, EC 3.1.1.31). Catalysed by 6-phosphogluconolactonase: pgl (ABM428_10125).
3) 6-Phospho-D-gluconate <=> D-Ribulose 5-phosphate. 6-Phospho-D-gluconate + NADP+ <=> D-Ribulose 5-phosphate + CO2 + NADPH + H+ (R01528, EC 1.1.1.44). Catalysed by 6-phosphogluconate dehydrogenase: gndA (ABM428_04550). Alternatively: 6-Phospho-D-gluconate + NAD+ <=> D-Ribulose 5-phosphate + CO2 + NADH + H+ (R10221, EC 1.1.1.343). Catalysed by 6-phosphogluconate dehydrogenase: gndA.
4) D-Ribulose 5-phosphate <=> D-Xylulose 5-phosphate (R01529, EC 5.1.3.1). Catalysed by ribulose-phosphate 3-epimerase: rpe (ABM428_05205).
5) From the product of step 3: D-Ribulose 5-phosphate <=> D-Ribose 5-phosphate. D-Ribose 5-phosphate <=> D-Ribulose 5-phosphate (R01056, EC 5.3.1.6). Catalysed by ribose 5-phosphate isomerase A: rpiA (ABM428_07090).
6) D-Ribose 5-phosphate + D-Xylulose 5-phosphate <=> Sedoheptulose 7-phosphate + D-Glyceraldehyde 3-phosphate. Sedoheptulose 7-phosphate + D-Glyceraldehyde 3-phosphate <=> D-Ribose 5-phosphate + D-Xylulose 5-phosphate (R01641, EC 2.2.1.1). Catalysed by transketolase: tkt (ABM428_08040).
7) Sedoheptulose 7-phosphate + D-Glyceraldehyde 3-phosphate <=> D-Erythrose 4-phosphate + D-Fructose 6-phosphate (R08575, EC 2.2.1.2). Catalysed by transaldolase: fsa (ABM428_04250).
8) D-Erythrose 4-phosphate + D-Xylulose 5-phosphate <=> D-Fructose 6-phosphate + D-Glyceraldehyde 3-phosphate. D-Fructose 6-phosphate + D-Glyceraldehyde 3-phosphate <=> D-Erythrose 4-phosphate + D-Xylulose 5-phosphate (R01067, EC 2.2.1.1). Catalysed by transketolase: tkt.
9) D-Fructose 6-phosphate <=> alpha-D-Glucose 6-phosphate. alpha-D-Glucose 6-phosphate <=> D-Fructose 6-phosphate (R13199, EC 5.3.1.9). Catalysed by glucose-6-phosphate isomerase: pgi (ABM428_10120).
10) alpha-D-Glucose 6-phosphate <=> beta-D-Glucose 6-phosphate (R02739, EC 5.3.1.9). Catalysed by glucose-6-phosphate isomerase: pgi.

## Entner-Doudoroff pathway, glucose-6P => glyceraldehyde-3P + pyruvate (module M00008, complete in this genome)
1) beta-D-Glucose 6-phosphate <=> D-Glucono-1,5-lactone 6-phosphate. Reaction R02736 (zwf), as in step 1 of module M00004.
2) D-Glucono-1,5-lactone 6-phosphate <=> 6-Phospho-D-gluconate. Reaction R02035 (pgl), as in step 2 of module M00004.
3) 6-Phospho-D-gluconate <=> 2-Dehydro-3-deoxy-6-phospho-D-gluconate. 6-Phospho-D-gluconate <=> 2-Dehydro-3-deoxy-6-phospho-D-gluconate + H2O (R02036, EC 4.2.1.12). Catalysed by phosphogluconate dehydratase: edd (ABM428_03820).
4) 2-Dehydro-3-deoxy-6-phospho-D-gluconate <=> D-Glyceraldehyde 3-phosphate + Pyruvate (R05605, EC 4.1.2.14). Catalysed by 2-dehydro-3-deoxyphosphogluconate aldolase / (4S)-4-hydroxy-2-oxoglutarate aldolase: eda (ABM428_03825).

## Assimilatory nitrate reduction, nitrate => ammonia (module M00531, complete in this genome)
1) Nitrate <=> Nitrite. Reaction R00791 or R00794 or R00796 or R00798.
2) Nitrite <=> Ammonia. Ammonia + 3 NAD+ + 2 H2O <=> Nitrite + 3 NADH + 3 H+ (R00787, EC 1.7.1.4). Catalysed by nitrite reductase [NAD(P)H] small subunit: nirD (ABM428_02625); nitrite reductase [NAD(P)H] large subunit: nirB (ABM428_02620). Alternatively: Ammonia + 3 NADP+ + 2 H2O <=> Nitrite + 3 NADPH + 3 H+ (R00789, EC 1.7.1.4). Catalysed by nitrite reductase [NAD(P)H] small subunit: nirD; nitrite reductase [NAD(P)H] large subunit: nirB.

## Reductive pentose phosphate cycle (Calvin cycle) (module M00165, partly present)
1) CO2 + D-Ribulose 1,5-bisphosphate <=> 3-Phospho-D-glycerate. Reaction R00024.
2) 3-Phospho-D-glycerate <=> 3-Phospho-D-glyceroyl phosphate. Reaction R01512.
3) 3-Phospho-D-glyceroyl phosphate <=> D-Glyceraldehyde 3-phosphate. D-Glyceraldehyde 3-phosphate + Orthophosphate + NAD+ <=> 3-Phospho-D-glyceroyl phosphate + NADH + H+ (R01061, EC 1.2.1.12). Catalysed by glyceraldehyde 3-phosphate dehydrogenase (phosphorylating): gap (ABM428_08015), gap (ABM428_08025).
4) D-Glyceraldehyde 3-phosphate <=> Glycerone phosphate (R01015, EC 5.3.1.1). Catalysed by triosephosphate isomerase (TIM): tpiA (ABM428_08180).
5) D-Glyceraldehyde 3-phosphate + Glycerone phosphate <=> D-Fructose 1,6-bisphosphate. Reaction R01068.
6) D-Fructose 1,6-bisphosphate <=> D-Fructose 6-phosphate. Reaction R00762.
7) D-Fructose 6-phosphate + D-Glyceraldehyde 3-phosphate <=> D-Erythrose 4-phosphate + D-Xylulose 5-phosphate. Reaction R01067 (tkt), as in step 8 of module M00004.
8) D-Erythrose 4-phosphate + Glycerone phosphate <=> Sedoheptulose 1,7-bisphosphate. Reaction R01829.
9) From the product of step 7: D-Erythrose 4-phosphate + D-Fructose 6-phosphate <=> Sedoheptulose 7-phosphate + D-Glyceraldehyde 3-phosphate. Reaction R08575 (fsa), as in step 7 of module M00004.
10) From the product of step 8: Sedoheptulose 1,7-bisphosphate <=> Sedoheptulose 7-phosphate. Reaction R01845.
11) Sedoheptulose 7-phosphate + D-Glyceraldehyde 3-phosphate <=> D-Ribose 5-phosphate + D-Xylulose 5-phosphate. Reaction R01641 (tkt), as in step 6 of module M00004.
12) D-Ribose 5-phosphate <=> D-Ribulose 5-phosphate. Reaction R01056 (rpiA), as in step 5 of module M00004.
13) From the product of step 11: D-Xylulose 5-phosphate <=> D-Ribulose 5-phosphate. Reaction R01529 (rpe), as in step 4 of module M00004.
14) D-Ribulose 5-phosphate <=> D-Ribulose 1,5-bisphosphate. Reaction R01523.

## Ectoine degradation, ectoine => aspartate (module M00919, partly present)
1) Ectoine <=> N(alpha)-Acetyl-L-2,4-diaminobutyrate. Ectoine + H2O <=> N(alpha)-Acetyl-L-2,4-diaminobutyrate (R09800, EC 3.5.4.44). Catalysed by ectoine hydrolase: doeA (ABM428_05360).
2) N(alpha)-Acetyl-L-2,4-diaminobutyrate <=> L-2,4-Diaminobutanoate. N(alpha)-Acetyl-L-2,4-diaminobutyrate + H2O <=> L-2,4-Diaminobutanoate + Acetate (R09801, EC 3.5.1.125). Catalysed by N2-acetyl-L-2,4-diaminobutanoate deacetylase: doeB (ABM428_05355).
3) L-2,4-Diaminobutanoate <=> L-Aspartate 4-semialdehyde. Reaction R06977.
4) L-Aspartate 4-semialdehyde <=> L-Aspartate. Reaction R09805.

## Further reactions
* Acetyl-CoA <=> Malonyl-CoA. ATP + Acetyl-CoA + HCO3- <=> ADP + Orthophosphate + Malonyl-CoA (R00742, EC 6.4.1.2). Catalysed by acetyl-CoA carboxylase, biotin carboxylase subunit: accC (ABM428_07645); acetyl-CoA carboxylase carboxyl transferase subunit beta: accD (ABM428_00975); acetyl-CoA carboxylase biotin carboxyl carrier protein: accB (ABM428_07650).
* Propenoyl-CoA <=> Propanoyl-CoA. Propanoyl-CoA + NADP+ <=> Propenoyl-CoA + NADPH + H+ (R00919, EC 1.3.1.-). Catalysed by acrylyl-CoA reductase (NADPH): acuI (ABM428_09895).
* Propanoyl-CoA <=> (S)-Methylmalonyl-CoA. ATP + Propanoyl-CoA + HCO3- <=> ADP + Orthophosphate + (S)-Methylmalonyl-CoA (R01859, EC 6.4.1.3). Catalysed by propionyl-CoA carboxylase beta subunit: ABM428_06480.
* (S)-Methylmalonyl-CoA <=> (R)-Methylmalonyl-CoA. (R)-Methylmalonyl-CoA <=> (S)-Methylmalonyl-CoA (R02765, EC 5.1.99.1). Catalysed by methylmalonyl-CoA/ethylmalonyl-CoA epimerase: mce (ABM428_03335).
* (R)-Methylmalonyl-CoA <=> Succinyl-CoA (R00833, EC 5.4.99.2). Catalysed by methylmalonyl-CoA mutase: scpA (ABM428_06520).
* Succinate <=> Fumarate. Quinone + Succinate <=> Hydroquinone + Fumarate (R02164, EC 1.3.5.1). Catalysed by succinate dehydrogenase flavoprotein subunit: sdhA (ABM428_03985); succinate dehydrogenase cytochrome b subunit: sdhC (ABM428_03975); succinate dehydrogenase membrane anchor subunit: sdhD (ABM428_03980).
* Fumarate <=> (S)-Malate. (S)-Malate <=> Fumarate + H2O (R01082, EC 4.2.1.2). Catalysed by fumarate hydratase, class II: fumC (ABM428_09925).
* Acetoacetyl-CoA <=> Acetyl-CoA. 2 Acetyl-CoA <=> CoA + Acetoacetyl-CoA (R00238, EC 2.3.1.16, 2.3.1.9). Catalysed by acetyl-CoA C-acetyltransferase: ABM428_12990, ABM428_14860; acetyl-CoA acyltransferase: ABM428_16645.
* Oxaloacetate <=> (S)-Malate. (S)-Malate + NAD+ <=> Oxaloacetate + NADH + H+ (R00342, EC 1.1.1.37). Catalysed by malate dehydrogenase: mdh (ABM428_03970).
* Succinate <=> Succinyl-CoA. ATP + Succinate + CoA <=> ADP + Orthophosphate + Succinyl-CoA (R00405, EC 6.2.1.5). Catalysed by succinyl-CoA synthetase alpha subunit: sucD (ABM428_03920); succinyl-CoA synthetase beta subunit: sucC (ABM428_03935).
* Isocitrate <=> cis-Aconitate. Isocitrate <=> cis-Aconitate + H2O (R01900, EC 4.2.1.3). Catalysed by aconitate hydratase A / 2-methylisocitrate dehydratase: acnA (ABM428_11630).
* cis-Aconitate <=> Citrate. Citrate <=> cis-Aconitate + H2O (R01325, EC 4.2.1.3). Catalysed by aconitate hydratase A / 2-methylisocitrate dehydratase: acnA.
* Crotonoyl-CoA <=> (2S)-Ethylmalonyl-CoA. (2S)-Ethylmalonyl-CoA + NADP+ <=> Crotonoyl-CoA + CO2 + NADPH + H+ (R09291, EC 1.3.1.85). Catalysed by crotonyl-CoA carboxylase/reductase: ccrA (ABM428_04035).
* (2S)-Ethylmalonyl-CoA <=> (2R)-Ethylmalonyl-CoA (R09979, EC 5.1.99.1). Catalysed by methylmalonyl-CoA/ethylmalonyl-CoA epimerase: mce.
* Oxaloacetate + Acetyl-CoA <=> Citrate. Citrate + CoA <=> Acetyl-CoA + H2O + Oxaloacetate (R00351, EC 2.3.3.1). Catalysed by citrate synthase: gltA (ABM428_10565).
* 2-Oxoglutarate <=> L-Glutamate. L-Glutamate + NADP+ + H2O <=> 2-Oxoglutarate + Ammonia + NADPH + H+ (R00248, EC 1.4.1.13, 1.4.1.3). Catalysed by glutamate dehydrogenase (NAD(P)+): ABM428_11980; glutamate synthase (NADPH) large chain: gltB (ABM428_02350).
* 5-Aminopentanoate <=> 5-Oxopentanoate. 5-Aminopentanoate + 2-Oxoglutarate <=> 5-Oxopentanoate + L-Glutamate (R02274, EC 2.6.1.48). Catalysed by 4-aminobutyrate aminotransferase / (S)-3-amino-2-methylpropionate transaminase / 5-aminovalerate transaminase: gabT (ABM428_01505).
* Glutarate <=> Glutaryl-CoA. Glutarate + Succinyl-CoA <=> Glutaryl-CoA + Succinate (R13035, EC 2.8.3.-). Catalysed by glutaryl-CoA transferase: ABM428_00785.
* Glycine <=> L-Serine. 5,10-Methylenetetrahydrofolate + Glycine + H2O <=> Tetrahydrofolate + L-Serine (R00945, EC 2.1.2.1). Catalysed by glycine hydroxymethyltransferase: glyA (ABM428_12675).
* 2-Phospho-D-glycerate <=> Phosphoenolpyruvate. 2-Phospho-D-glycerate <=> Phosphoenolpyruvate + H2O (R00658, EC 4.2.1.11). Catalysed by enolase 1/2/3: eno (ABM428_10255).
* trans-Cinnamate <=> cis-3-(3-Carboxyethenyl)-3,5-cyclohexadiene-1,2-diol. trans-Cinnamate + Oxygen + NADH + H+ <=> cis-3-(3-Carboxyethenyl)-3,5-cyclohexadiene-1,2-diol + NAD+ (R06783, EC 1.14.12.19). Catalysed by 3-phenylpropionate/trans-cinnamate dioxygenase ferredoxin reductase component: ABM428_02900.
* Phenylacetic acid <=> Phenylacetyl-CoA. ATP + Phenylacetic acid + CoA <=> AMP + Diphosphate + Phenylacetyl-CoA (R02539, EC 6.2.1.30). Catalysed by phenylacetate-CoA ligase: paaK (ABM428_00915).
* Phenylacetyl-CoA <=> 2-(1,2-Epoxy-1,2-dihydrophenyl)acetyl-CoA. Phenylacetyl-CoA + Oxygen + NADPH + H+ <=> 2-(1,2-Epoxy-1,2-dihydrophenyl)acetyl-CoA + H2O + NADP+ (R09838, EC 1.14.13.149). Catalysed by ring-1,2-phenylacetyl-CoA epoxidase subunit PaaA: paaA (ABM428_01290); ring-1,2-phenylacetyl-CoA epoxidase subunit PaaB: paaB (ABM428_01295); ring-1,2-phenylacetyl-CoA epoxidase subunit PaaC: paaC (ABM428_01300); ring-1,2-phenylacetyl-CoA epoxidase subunit PaaD: paaD (ABM428_01305); ring-1,2-phenylacetyl-CoA epoxidase subunit PaaE: ABM428_01310.
* 2-Oxepin-2(3H)-ylideneacetyl-CoA <=> 3-Oxo-5,6-dehydrosuberyl-CoA semialdehyde. 2-Oxepin-2(3H)-ylideneacetyl-CoA + H2O <=> 3-Oxo-5,6-dehydrosuberyl-CoA semialdehyde (R09836, EC 3.3.2.12). Catalysed by oxepin-CoA hydrolase / 3-oxo-5,6-dehydrosuberyl-CoA semialdehyde dehydrogenase: paaZ (ABM428_01315).
* 3-Oxo-5,6-dehydrosuberyl-CoA semialdehyde <=> 3-Oxo-5,6-dehydrosuberyl-CoA. 3-Oxo-5,6-dehydrosuberyl-CoA semialdehyde + NADP+ + H2O <=> 3-Oxo-5,6-dehydrosuberyl-CoA + NADPH + H+ (R09820, EC 1.2.1.91). Catalysed by oxepin-CoA hydrolase / 3-oxo-5,6-dehydrosuberyl-CoA semialdehyde dehydrogenase: paaZ.
* 3-Oxoadipyl-CoA <=> Succinyl-CoA. Succinyl-CoA + Acetyl-CoA <=> CoA + 3-Oxoadipyl-CoA (R00829, EC 2.3.1.16, 2.3.1.174). Catalysed by acetyl-CoA acyltransferase: ABM428_16645; 3-oxoadipyl-CoA thiolase: pcaF (ABM428_01285).
* 10-Formyltetrahydrofolate <=> 5,10-Methenyltetrahydrofolate. 5,10-Methenyltetrahydrofolate + H2O <=> 10-Formyltetrahydrofolate + H+ (R01655, EC 3.5.4.9). Catalysed by methylenetetrahydrofolate dehydrogenase (NADP+) / methenyltetrahydrofolate cyclohydrolase: folD (ABM428_04355).
* 5,10-Methenyltetrahydrofolate <=> 5,10-Methylenetetrahydrofolate. 5,10-Methylenetetrahydrofolate + NADP+ <=> 5,10-Methenyltetrahydrofolate + NADPH (R01220, EC 1.5.1.5). Catalysed by methylenetetrahydrofolate dehydrogenase (NADP+) / methenyltetrahydrofolate cyclohydrolase: folD.
* (2R)-3-Sulfolactate <=> 3-Sulfopyruvate. (2R)-3-Sulfolactate + NAD+ <=> 3-Sulfopyruvate + NADH + H+ (R07136, EC 1.1.1.37). Catalysed by malate dehydrogenase: mdh.
* 4-Phospho-L-aspartate <=> L-Aspartate 4-semialdehyde. L-Aspartate 4-semialdehyde + Orthophosphate + NADP+ <=> 4-Phospho-L-aspartate + NADPH + H+ (R02291, EC 1.2.1.11). Catalysed by aspartate-semialdehyde dehydrogenase: ABM428_00875.
* 3-Oxopropanoate <=> Acetyl-CoA. 3-Oxopropanoate + CoA + NAD+ <=> Acetyl-CoA + CO2 + NADH + H+ (R00705, EC 1.2.1.18, 1.2.1.27). Catalysed by malonate-semialdehyde dehydrogenase (acetylating) / methylmalonate-semialdehyde dehydrogenase: ABM428_07995.
* 3-Oxopropanoate <=> Acetyl-CoA. 3-Oxopropanoate + CoA + NADP+ <=> Acetyl-CoA + CO2 + NADPH + H+ (R00706, EC 1.2.1.18). Catalysed by malonate-semialdehyde dehydrogenase (acetylating) / methylmalonate-semialdehyde dehydrogenase: ABM428_07995.
* (S)-Malate <=> Pyruvate + CO2. (S)-Malate + NADP+ <=> Pyruvate + CO2 + NADPH + H+ (R00216, EC 1.1.1.40). Catalysed by malate dehydrogenase (oxaloacetate-decarboxylating)(NADP+): ABM428_12650.
* 2-Oxo-2,3-dihydrofuran-5-acetate <=> 3-Oxoadipate. 2-Oxo-2,3-dihydrofuran-5-acetate + H2O <=> 3-Oxoadipate (R02991, EC 3.1.1.24). Catalysed by 3-oxoadipate enol-lactonase: pcaD (ABM428_12475).
* 3-(Methylthio)propanoate <=> 3-(Methylthio)propanoyl-CoA. ATP + 3-(Methylthio)propanoate + CoA <=> AMP + Diphosphate + 3-(Methylthio)propanoyl-CoA (R10820, EC 6.2.1.44). Catalysed by 3-(methylthio)propionyl---CoA ligase: ABM428_12610.
* Thiosulfate <=> Sulfate. Thiosulfate + 5 H2O + 8 Ferricytochrome c <=> 2 Sulfate + 8 Ferrocytochrome c + 10 H+ (R10151). Catalysed by L-cysteine S-thiosulfotransferase: soxA (ABM428_05270); L-cysteine S-thiosulfotransferase: soxX (ABM428_05255); sulfane dehydrogenase subunit SoxC: soxC (ABM428_05280); sulfur-oxidizing protein SoxY: soxY (ABM428_05260); sulfur-oxidizing protein SoxZ: soxZ (ABM428_05265).
* (Z)-But-2-ene-1,2,3-tricarboxylate <=> (2S,3R)-3-Hydroxybutane-1,2,3-tricarboxylate. (2S,3R)-3-Hydroxybutane-1,2,3-tricarboxylate <=> (Z)-But-2-ene-1,2,3-tricarboxylate + H2O (R04425, EC 4.2.1.99). Catalysed by aconitate hydratase A / 2-methylisocitrate dehydratase: acnA.
* Acetaldehyde <=> Acetate. Acetaldehyde + NAD+ + H2O <=> Acetate + NADH + H+ (R00710, EC 1.2.1.3). Catalysed by aldehyde dehydrogenase (NAD+): ABM428_15890.
* Glycolate <=> Glyoxylate. Glycolate + Oxygen <=> Glyoxylate + Hydrogen peroxide (R00475, EC 1.1.3.15). Catalysed by glycolate dehydrogenase iron-sulfur subunit: glcF (ABM428_02765).
* Glycolate <=> Glyoxylate. Glycolate + Acceptor <=> Glyoxylate + Reduced acceptor (R00476, EC 1.1.99.14). Catalysed by glycolate dehydrogenase iron-sulfur subunit: glcF.
* Fumarate + Acetoacetate <=> 4-Fumarylacetoacetate. Acetoacetate + Fumarate <=> 4-Fumarylacetoacetate + H2O (R01364, EC 3.7.1.2). Catalysed by fumarylacetoacetase: fahA (ABM428_14070).
* Pyruvate <=> Phosphoenolpyruvate. ATP + Pyruvate <=> ADP + Phosphoenolpyruvate (R00200, EC 2.7.1.40). Catalysed by pyruvate kinase: pyk (ABM428_03185).
* Pyruvate <=> Acetyl-CoA. Pyruvate + CoA + NAD+ <=> Acetyl-CoA + CO2 + NADH + H+ (R00209, EC 1.2.1.104). Catalysed by pyruvate dehydrogenase E1 component subunit alpha: pdhA (ABM428_07900); dihydrolipoyl dehydrogenase: lpdA (ABM428_03895), lpdA (ABM428_07965).
* L-Glutamate <=> L-Glutamine. 2 L-Glutamate + NADP+ <=> L-Glutamine + 2-Oxoglutarate + NADPH + H+ (R00114, EC 1.4.1.13). Catalysed by glutamate synthase (NADPH) large chain: gltB.
* L-Glutamate <=> 2-Oxoglutarate. L-Glutamate + NAD+ + H2O <=> 2-Oxoglutarate + Ammonia + NADH + H+ (R00243, EC 1.4.1.3). Catalysed by glutamate dehydrogenase (NAD(P)+): ABM428_11980.
* 2-Oxoglutarate <=> Succinyl-CoA. 2-Oxoglutarate + CoA + NAD+ <=> Succinyl-CoA + CO2 + NADH + H+ (R08549, EC 1.2.1.105). Catalysed by dihydrolipoyl dehydrogenase: lpdA; 2-oxoglutarate dehydrogenase E2 component (dihydrolipoamide succinyltransferase): odhB (ABM428_03910).
* 4-Aminobutanoate <=> Succinate semialdehyde. 4-Aminobutanoate + 2-Oxoglutarate <=> Succinate semialdehyde + L-Glutamate (R01648, EC 2.6.1.19). Catalysed by 4-aminobutyrate aminotransferase / (S)-3-amino-2-methylpropionate transaminase / 5-aminovalerate transaminase: gabT.
* L-Glutamate <=> L-Glutamyl-tRNA(Glu). tRNA(Glu) + L-Glutamate + ATP <=> L-Glutamyl-tRNA(Glu) + Diphosphate + AMP (R05578, EC 6.1.1.17). Catalysed by glutamyl-tRNA synthetase: gltX (ABM428_03575), gltX (ABM428_10560).
* 5-Aminolevulinate <=> Porphobilinogen. 2 5-Aminolevulinate <=> Porphobilinogen + 2 H2O (R00036, EC 4.2.1.24). Catalysed by porphobilinogen synthase: hemB (ABM428_09405).
* Porphobilinogen <=> Hydroxymethylbilane. 4 Porphobilinogen + H2O <=> Hydroxymethylbilane + 4 Ammonia (R00084, EC 2.5.1.61). Catalysed by hydroxymethylbilane synthase: hemC (ABM428_14105).
* Uroporphyrinogen III <=> Precorrin 2. 2 S-Adenosyl-L-methionine + Uroporphyrinogen III <=> 2 S-Adenosyl-L-homocysteine + Precorrin 2 (R03194, EC 2.1.1.107). Catalysed by uroporphyrin-III C-methyltransferase / precorrin-2 dehydrogenase / sirohydrochlorin ferrochelatase: cysG (ABM428_02640), cysG (ABM428_08140); uroporphyrin-III C-methyltransferase: cobA (ABM428_14325).
* Precorrin 2 <=> Sirohydrochlorin. Precorrin 2 + NAD+ <=> Sirohydrochlorin + NADH + H+ (R03947, EC 1.3.1.76). Catalysed by uroporphyrin-III C-methyltransferase / precorrin-2 dehydrogenase / sirohydrochlorin ferrochelatase: cysG.
* Glycerone phosphate <=> Methylglyoxal. Glycerone phosphate <=> Methylglyoxal + Orthophosphate (R01016, EC 4.2.3.3). Catalysed by methylglyoxal synthase: ABM428_00055.
* L-Serine <=> O-Acetyl-L-serine. L-Serine + Acetyl-CoA <=> O-Acetyl-L-serine + CoA (R00586, EC 2.3.1.30). Catalysed by serine O-acetyltransferase: cysE (ABM428_07885).
* L-Serine <=> 5,10-Methylenetetrahydromethanopterin. L-Serine + 5,6,7,8-Tetrahydromethanopterin <=> 5,10-Methylenetetrahydromethanopterin + Glycine + H2O (R09099, EC 2.1.2.1). Catalysed by glycine hydroxymethyltransferase: glyA.
* 2-Phospho-D-glycerate <=> 3-Phospho-D-glycerate (R01518, EC 5.4.2.12). Catalysed by 2,3-bisphosphoglycerate-independent phosphoglycerate mutase: gpmI (ABM428_01030).
* alpha-D-Glucose 6-phosphate <=> beta-D-Fructose 6-phosphate (R02740, EC 5.3.1.9). Catalysed by glucose-6-phosphate isomerase: pgi.
* Homogentisate <=> 4-Maleylacetoacetate. Homogentisate + Oxygen <=> 4-Maleylacetoacetate (R02519, EC 1.13.11.5). Catalysed by homogentisate 1,2-dioxygenase: hmgA (ABM428_16465).
* 3,4-Dihydroxybenzoate <=> 3-Carboxy-cis,cis-muconate. 3,4-Dihydroxybenzoate + Oxygen <=> 3-Carboxy-cis,cis-muconate (R01631, EC 1.13.11.3). Catalysed by protocatechuate 3,4-dioxygenase, alpha subunit: pcaG (ABM428_06145); protocatechuate 3,4-dioxygenase, beta subunit: pcaH (ABM428_06150).
* Formate <=> CO2. Formate + NAD+ <=> H+ + CO2 + NADH (R00519, EC 1.17.1.9). Catalysed by formate dehydrogenase iron-sulfur subunit: fdh3B (ABM428_00540).
* 4-Hydroxybenzoate <=> 3,4-Dihydroxybenzoate. 4-Hydroxybenzoate + Oxygen + NADPH + H+ <=> 3,4-Dihydroxybenzoate + NADP+ + H2O (R01298, EC 1.14.13.2). Catalysed by p-hydroxybenzoate 3-monooxygenase: pobA (ABM428_03110).
* S-(Hydroxymethyl)glutathione <=> S-Formylglutathione. S-(Hydroxymethyl)glutathione + NAD+ <=> S-Formylglutathione + NADH + H+ (R06983, EC 1.1.1.284). Catalysed by S-(hydroxymethyl)glutathione dehydrogenase / alcohol dehydrogenase: ABM428_06160.
* S-Formylglutathione <=> Formate. S-Formylglutathione + H2O <=> Formate + Glutathione (R00527, EC 3.1.2.12). Catalysed by S-formylglutathione hydrolase: fghA (ABM428_00930).
* L-Aspartate 4-semialdehyde <=> (2S,4S)-4-Hydroxy-2,3,4,5-tetrahydrodipicolinate. L-Aspartate 4-semialdehyde + Pyruvate <=> (2S,4S)-4-Hydroxy-2,3,4,5-tetrahydrodipicolinate + H2O (R10147, EC 4.3.3.7). Catalysed by 4-hydroxy-tetrahydrodipicolinate synthase: dapA (ABM428_03020).
* 5-Hydroxyectoine <=> (2S,3S)-2-Acetamido-3-hydroxy-4-aminobutyrate. 5-Hydroxyectoine + H2O <=> (2S,3S)-2-Acetamido-3-hydroxy-4-aminobutyrate (R13638, EC 3.5.4.44). Catalysed by ectoine hydrolase: doeA.
* (2S,3S)-2-Acetamido-3-hydroxy-4-aminobutyrate <=> 4-Amino-L-allothreonine. (2S,3S)-2-Acetamido-3-hydroxy-4-aminobutyrate + H2O <=> 4-Amino-L-allothreonine + Acetate (R13639, EC 3.5.1.125). Catalysed by N2-acetyl-L-2,4-diaminobutanoate deacetylase: doeB.
* 3-Oxopimeloyl-CoA <=> Glutaryl-CoA. 3-Oxopimeloyl-CoA + CoA <=> Glutaryl-CoA + Acetyl-CoA (R05586, EC 2.3.1.16). Catalysed by acetyl-CoA acyltransferase: ABM428_16645.
* 5-Hydroxyisourate <=> 5-Hydroxy-2-oxo-4-ureido-2,5-dihydro-1H-imidazole-5-carboxylate. 5-Hydroxyisourate + H2O <=> 5-Hydroxy-2-oxo-4-ureido-2,5-dihydro-1H-imidazole-5-carboxylate (R06601, EC 3.5.2.17). Catalysed by 5-hydroxyisourate hydrolase: uraH (ABM428_00370).
* (S)-Allantoin <=> Allantoate. (S)-Allantoin + H2O <=> Allantoate (R02425, EC 3.5.2.5). Catalysed by allantoinase: puuE (ABM428_00365).
* Urea <=> HCO3- + Ammonia. Urea + 2 H2O <=> HCO3- + 2 Ammonia (R13420, EC 3.5.1.5). Catalysed by urease subunit alpha: ureC (ABM428_03065).
* Acrylic acid <=> Acrylamide. Acrylic acid + Ammonia <=> Acrylamide + H2O (R05551, EC 3.5.1.4). Catalysed by amidase: ABM428_08800.
* Acrylamide <=> Acrylonitrile. Acrylamide <=> Acrylonitrile + H2O (R05379, EC 4.2.1.84). Catalysed by nitrile hydratase subunit alpha: nthA (ABM428_15370); nitrile hydratase subunit beta: nthB (ABM428_15375).
* 3'-Phosphoadenylyl sulfate <=> Adenylyl sulfate. 3'-Phosphoadenylyl sulfate + H2O <=> Adenylyl sulfate + Orthophosphate (R00508, EC 3.1.3.7). Catalysed by 3'(2'), 5'-bisphosphate nucleotidase: cysQ (ABM428_01395).
* Thiosulfate <=> Sulfite. Thiosulfate + Cyanide ion <=> Sulfite + Thiocyanate (R01931, EC 2.8.1.1). Catalysed by thiosulfate/3-mercaptopyruvate sulfurtransferase: sseA (ABM428_02835).
* D-Glucose 1-phosphate <=> UDP-glucose. UTP + D-Glucose 1-phosphate <=> Diphosphate + UDP-glucose (R00289, EC 2.7.7.9). Catalysed by UTP--glucose-1-phosphate uridylyltransferase: galU (ABM428_01385), galU (ABM428_14535).
* O-Phospho-L-serine <=> L-Serine. O-Phospho-L-serine + H2O <=> L-Serine + Orthophosphate (R00582, EC 3.1.3.3). Catalysed by phosphoserine phosphatase: serB (ABM428_01280).
* Ethanol <=> Acetaldehyde. Ethanol + NAD+ <=> Acetaldehyde + NADH + H+ (R00754, EC 1.1.1.1). Catalysed by S-(hydroxymethyl)glutathione dehydrogenase / alcohol dehydrogenase: ABM428_06160.
* alpha-D-Glucose <=> beta-D-Glucose (R01602, EC 5.1.3.3). Catalysed by aldose 1-epimerase: ABM428_16195.
* Pyridoxamine <=> Pyridoxal. Pyridoxamine + H2O + Oxygen <=> Pyridoxal + Ammonia + Hydrogen peroxide (R01710, EC 1.4.3.5). Catalysed by pyridoxamine 5'-phosphate oxidase: pdxH (ABM428_10480).
* Pyridoxine <=> Pyridoxal. Pyridoxine + Oxygen <=> Pyridoxal + Hydrogen peroxide (R01711, EC 1.4.3.5). Catalysed by pyridoxamine 5'-phosphate oxidase: pdxH.
* O-Phospho-L-homoserine <=> L-Threonine. O-Phospho-L-homoserine + H2O <=> L-Threonine + Orthophosphate (R01466, EC 4.2.3.1). Catalysed by threonine synthase: thrC (ABM428_04500).
* L-Homoserine <=> O-Succinyl-L-homoserine. Succinyl-CoA + L-Homoserine <=> CoA + O-Succinyl-L-homoserine (R01777, EC 2.3.1.46). Catalysed by homoserine O-succinyltransferase/O-acetyltransferase: metA (ABM428_09250).
* LL-2,6-Diaminoheptanedioate <=> meso-2,6-Diaminoheptanedioate (R02735, EC 5.1.1.7). Catalysed by diaminopimelate epimerase: dapF (ABM428_02525).
* 2-Carboxy-2,5-dihydro-5-oxofuran-2-acetate <=> 3-Carboxy-cis,cis-muconate (R03307, EC 5.5.1.2). Catalysed by 3-carboxy-cis,cis-muconate cycloisomerase: ABM428_12485.
* 7-Methyl-3-oxo-6-octenoyl-CoA <=> 5-Methylhex-4-enoyl-CoA + Acetyl-CoA. 7-Methyl-3-oxo-6-octenoyl-CoA + CoA <=> 5-Methylhex-4-enoyl-CoA + Acetyl-CoA (R08091, EC 2.3.1.16). Catalysed by acetyl-CoA acyltransferase: ABM428_16645.
* 5-Methyl-3-oxo-4-hexenoyl-CoA <=> 3-Methylcrotonyl-CoA. 5-Methyl-3-oxo-4-hexenoyl-CoA + CoA <=> 3-Methylcrotonyl-CoA + Acetyl-CoA (R08095, EC 2.3.1.16). Catalysed by acetyl-CoA acyltransferase: ABM428_16645.
* 2,3,4,5-Tetrahydrodipicolinate <=> (2S,4S)-4-Hydroxy-2,3,4,5-tetrahydrodipicolinate. 2,3,4,5-Tetrahydrodipicolinate + NAD+ + H2O <=> (2S,4S)-4-Hydroxy-2,3,4,5-tetrahydrodipicolinate + NADH + H+ (R04198, EC 1.17.1.8). Catalysed by 4-hydroxy-tetrahydrodipicolinate reductase: dapB (ABM428_00430).
* 2,3,4,5-Tetrahydrodipicolinate <=> (2S,4S)-4-Hydroxy-2,3,4,5-tetrahydrodipicolinate. 2,3,4,5-Tetrahydrodipicolinate + NADP+ + H2O <=> (2S,4S)-4-Hydroxy-2,3,4,5-tetrahydrodipicolinate + NADPH + H+ (R04199, EC 1.17.1.8). Catalysed by 4-hydroxy-tetrahydrodipicolinate reductase: dapB.
* 2,3,4,5-Tetrahydrodipicolinate <=> N-Succinyl-2-L-amino-6-oxoheptanedioate. Succinyl-CoA + 2,3,4,5-Tetrahydrodipicolinate + H2O <=> CoA + N-Succinyl-2-L-amino-6-oxoheptanedioate (R04365, EC 2.3.1.117). Catalysed by 2,3,4,5-tetrahydropyridine-2,6-dicarboxylate N-succinyltransferase: dapD (ABM428_01250).
* Chloroacetaldehyde <=> Chloroacetic acid. Chloroacetaldehyde + NAD+ + H2O <=> Chloroacetic acid + NADH + H+ (R05286, EC 1.2.1.3). Catalysed by aldehyde dehydrogenase (NAD+): ABM428_15890.
* trans-3-Chloro-2-propene-1-ol <=> trans-3-Chloroallyl aldehyde. trans-3-Chloro-2-propene-1-ol + NAD+ <=> trans-3-Chloroallyl aldehyde + NADH + H+ (R05233, EC 1.1.1.1). Catalysed by S-(hydroxymethyl)glutathione dehydrogenase / alcohol dehydrogenase: ABM428_06160.
* trans-3-Chloroallyl aldehyde <=> trans-3-Chloroacrylic acid. trans-3-Chloroallyl aldehyde + H2O <=> trans-3-Chloroacrylic acid + 2 H+ (R05237, EC 1.2.1.3). Catalysed by aldehyde dehydrogenase (NAD+): ABM428_15890.
* cis-3-Chloro-2-propene-1-ol <=> cis-3-Chloroallyl aldehyde. cis-3-Chloro-2-propene-1-ol + NAD+ <=> cis-3-Chloroallyl aldehyde + NADH + H+ (R05234, EC 1.1.1.1). Catalysed by S-(hydroxymethyl)glutathione dehydrogenase / alcohol dehydrogenase: ABM428_06160.
* cis-3-Chloroallyl aldehyde <=> cis-3-Chloroacrylic acid. cis-3-Chloroallyl aldehyde + H2O <=> cis-3-Chloroacrylic acid + 2 H+ (R05238, EC 1.2.1.3). Catalysed by aldehyde dehydrogenase (NAD+): ABM428_15890.
* Benzoylacetyl-CoA <=> Benzoyl-CoA. Benzoylacetyl-CoA + CoA <=> Benzoyl-CoA + Acetyl-CoA (R05506, EC 2.3.1.16). Catalysed by acetyl-CoA acyltransferase: ABM428_16645.
* Phenylpropanoate <=> cis-3-(Carboxy-ethyl)-3,5-cyclo-hexadiene-1,2-diol. Phenylpropanoate + Oxygen + NADH + H+ <=> cis-3-(Carboxy-ethyl)-3,5-cyclo-hexadiene-1,2-diol + NAD+ (R06782, EC 1.14.12.19). Catalysed by 3-phenylpropionate/trans-cinnamate dioxygenase ferredoxin reductase component: ABM428_02900.
* 1-Hydroxymethylnaphthalene <=> 1-Naphthaldehyde. 1-Hydroxymethylnaphthalene + NAD+ <=> 1-Naphthaldehyde + NADH + H+ (R06917, EC 1.1.1.1). Catalysed by S-(hydroxymethyl)glutathione dehydrogenase / alcohol dehydrogenase: ABM428_06160.
* (2-Naphthyl)methanol <=> 2-Naphthaldehyde. (2-Naphthyl)methanol + NAD+ <=> 2-Naphthaldehyde + NADH + H+ (R06927, EC 1.1.1.1). Catalysed by S-(hydroxymethyl)glutathione dehydrogenase / alcohol dehydrogenase: ABM428_06160.
* Phenylacetonitrile <=> 2-Phenylacetamide. Phenylacetonitrile + H2O <=> 2-Phenylacetamide (R07854, EC 4.2.1.84). Catalysed by nitrile hydratase subunit alpha: nthA; nitrile hydratase subunit beta: nthB.
* 2-Phenylacetamide <=> Phenylacetic acid. 2-Phenylacetamide + H2O <=> Phenylacetic acid + Ammonia (R02540, EC 3.5.1.4). Catalysed by amidase: ABM428_08800.
* Bromoxynil <=> 3,5-Dibromo-4-hydroxybenzamide. Bromoxynil + H2O <=> 3,5-Dibromo-4-hydroxybenzamide (R07780, EC 4.2.1.84). Catalysed by nitrile hydratase subunit alpha: nthA; nitrile hydratase subunit beta: nthB.
* Benzonitrile <=> Benzamide. Benzonitrile + H2O <=> Benzamide (R05596, EC 4.2.1.84). Catalysed by nitrile hydratase subunit alpha: nthA; nitrile hydratase subunit beta: nthB.
* Benzamide <=> Benzoate. Benzamide + H2O <=> Benzoate + Ammonia (R05590, EC 3.5.1.4). Catalysed by amidase: ABM428_08800.
* Trinitrotoluene <=> 4-Hydroxylamino-2,6-dinitrotoluene. Trinitrotoluene + 2 NADPH + 2 H+ <=> 4-Hydroxylamino-2,6-dinitrotoluene + 2 NADP+ + H2O (R08014, EC 1.-.-.-). Catalysed by N-ethylmaleimide reductase: ABM428_08210.
* Trinitrotoluene <=> 4-Hydroxylamino-2,6-dinitrotoluene. Trinitrotoluene + 2 NADH + 2 H+ <=> 4-Hydroxylamino-2,6-dinitrotoluene + 2 NAD+ + H2O (R08017, EC 1.-.-.-). Catalysed by N-ethylmaleimide reductase: ABM428_08210.
* Trinitrotoluene <=> 2-Hydroxylamino-4,6-dinitrotoluene. Trinitrotoluene + 2 NADH + 2 H+ <=> 2-Hydroxylamino-4,6-dinitrotoluene + 2 NAD+ + H2O (R08042, EC 1.-.-.-). Catalysed by N-ethylmaleimide reductase: ABM428_08210.
* 3,24-Dioxocholest-4-en-26-oyl-CoA <=> 3-Oxochol-4-en-24-oyl-CoA. 3,24-Dioxocholest-4-en-26-oyl-CoA + CoA <=> 3-Oxochol-4-en-24-oyl-CoA + Propanoyl-CoA (R13467, EC 2.3.1.16). Catalysed by acetyl-CoA acyltransferase: ABM428_16645.
* 3,22-Dioxochol-4-en-24-oyl-CoA <=> 3-Oxopregnene-20-carboxyl-CoA. 3,22-Dioxochol-4-en-24-oyl-CoA + CoA <=> 3-Oxopregnene-20-carboxyl-CoA + Acetyl-CoA (R13471, EC 2.3.1.16). Catalysed by acetyl-CoA acyltransferase: ABM428_16645.
* 3-[(3aS,4S,5R,7aS)-5-Hydroxy-7a-methyl-1-oxooctahydro-1H-inden-4-yl]-3-oxopropanoyl-CoA <=> (3aS,4S,5R,7aS)-5-Hydroxy-7a-methyl-1-oxooctahydro-1H-indene-4-carboxyl-CoA + Acetyl-CoA. 3-[(3aS,4S,5R,7aS)-5-Hydroxy-7a-methyl-1-oxooctahydro-1H-inden-4-yl]-3-oxopropanoyl-CoA + CoA <=> (3aS,4S,5R,7aS)-5-Hydroxy-7a-methyl-1-oxooctahydro-1H-indene-4-carboxyl-CoA + Acetyl-CoA (R13479, EC 2.3.1.16). Catalysed by acetyl-CoA acyltransferase: ABM428_16645.
* 9-Carboxy-6-methyl-3,7-dioxononanoyl-CoA <=> 7-Carboxy-4-methyl-5-oxoheptanoyl-CoA. 9-Carboxy-6-methyl-3,7-dioxononanoyl-CoA + CoA <=> 7-Carboxy-4-methyl-5-oxoheptanoyl-CoA + Acetyl-CoA (R13483, EC 2.3.1.16). Catalysed by acetyl-CoA acyltransferase: ABM428_16645.

## Modules complete in this genome
* Pentose phosphate pathway (Pentose phosphate cycle) (M00004)
* Pentose phosphate pathway, oxidative phase, glucose-6P => ribulose-5P (M00006)
* Pentose phosphate pathway, non-oxidative phase, fructose-6P => ribose-5P (M00007)
* Entner-Doudoroff pathway, glucose-6P => glyceraldehyde-3P + pyruvate (M00008)
* Ethylmalonyl pathway (M00373)
* Assimilatory nitrate reduction, nitrate => ammonia (M00531)
* Sulfur oxidation, SOX system, thiosulfate => sulfate (M00595)
* CAM (Crassulacean acid metabolism), light (M00169)
